AGORA2 Escherichia coli PA2: Glycine, serine, alanine, and threonine metabolism
Organism: Escherichia coli PA2
20 reactions and 23 genes.

1. aspartate kinase, irreversible (ASPKi)
   L-aspartate + ATP -> 4-Phospho-L-aspartate + ADP  (cytosol)
   Genes: 1005487.3.132.peg or 1005487.3.4121.peg or 1005487.3.4883.peg

2. aspartate-semialdehyde dehydrogenase (ASAD), EC 1.2.1.11
   L-Aspartate 4-semialdehyde + NADP+ + phosphate <-> 4-Phospho-L-aspartate + H+ + NADPH  (cytosol)
   Genes: 1005487.3.4226_2.peg
   MetaNetX MNXR832

3. choline dehydrogenase (CHOLD), EC 1.1.1.-, 1.1.1.1
   Choline + NAD+ -> betaine aldehyde + H+ + NADH  (cytosol)
   Genes: ECPA2_RS21750
   Rhea 33054; KEGG R08557; MetaNetX MNXR96697

4. betaine-aldehyde dehydrogenase (BETALDHx), EC 1.2.1.8
   betaine aldehyde + H2O + NAD+ -> glycine betaine + 2 H+ + NADH  (cytosol)
   Genes: ECPA2_RS21745
   Rhea 15308; KEGG R02565; MetaNetX MNXR96237

5. betaine-aldehyde dehydrogenase (BETALDHy), EC 1.2.1.8
   betaine aldehyde + H2O + NADP+ -> glycine betaine + 2 H+ + NADPH  (cytosol)
   Genes: ECPA2_RS21745
   Rhea 30070; KEGG R02566; MetaNetX MNXR96238

6. homoserine dehydrogenase (NADH) (HSDx), EC 1.1.1.3
   L-homoserine + NAD+ <-> L-Aspartate 4-semialdehyde + H+ + NADH  (cytosol)
   Genes: 1005487.3.132_1.peg or 1005487.3.4121_1.peg
   MetaNetX MNXR3044

7. homoserine dehydrogenase (NADPH) (HSDy), EC 1.1.1.3
   L-homoserine + NADP+ <-> L-Aspartate 4-semialdehyde + H+ + NADPH  (cytosol)
   Genes: 1005487.3.132.peg or 1005487.3.4121.peg
   MetaNetX MNXR3045

8. homoserine kinase (HSK), EC 2.7.1.39
   ATP + L-homoserine -> ADP + H+ + O-phosphonato-L-homoserine(2-)  (cytosol)
   Genes: 1005487.3.133_6.peg
   Rhea 13988; KEGG R01771; MetaNetX MNXR100737

9. Threonine Synthase (THRS), EC 4.2.3.1
   H2O + O-phosphonato-L-homoserine(2-) -> phosphate + L-threonine  (cytosol)
   Genes: 1005487.3.134.peg
   KEGG R01466; MetaNetX MNXR104846

10. Threonine aldolase (THRAi)
   L-threonine -> Acetaldehyde + Glycine  (cytosol)
   Genes: 1005487.3.1125.peg

11. glycine-cleavage complex (GCCa), EC 1.4.4.2
   Glycine + H+ + Lipoylprotein -> S-Aminomethyldihydrolipoylprotein + CO2  (cytosol)
   Genes: ECPA2_RS07290
   MetaNetX MNXR55549

12. glycine cleavage complex (GCCb), EC 2.1.2.10
   S-Aminomethyldihydrolipoylprotein + 5,6,7,8-Tetrahydrofolate -> Dihydrolipolprotein + 5,10-Methylenetetrahydrofolate + Ammonium  (cytosol)
   Genes: ECPA2_RS07285 and ECPA2_RS07280
   MetaNetX MNXR82977

13. glycine-cleavage complex (GCCc), EC 1.8.1.4
   Dihydrolipolprotein + NAD+ -> H+ + Lipoylprotein + NADH  (cytosol)
   Genes: ECPA2_RS22905 or (ECPA2_RS07285 and ECPA2_RS07290) or (ECPA2_RS07285 and unknown genes
   MetaNetX MNXR2572

14. Glycine Hydroxymethyltransferase, Reversible (GHMT2r), EC 2.1.2.1
   L-serine + 5,6,7,8-Tetrahydrofolate <-> Glycine + H2O + 5,10-Methylenetetrahydrofolate  (cytosol)
   Genes: 1005487.3.3346.peg
   Rhea 15484; KEGG R00945; MetaNetX MNXR100142

15. glycine C-acetyltransferase (GLYAT), EC 2.3.1.29
   Acetyl-CoA + Glycine <-> L-2-amino-3-oxobutanoic acid + CoA  (cytosol)
   Genes: 1005487.3.4375_4.peg
   MetaNetX MNXR69171

16. L-threonine dehydrogenase (THRD), EC 1.1.1.103
   NAD+ + L-threonine -> L-2-amino-3-oxobutanoic acid + H+ + NADH  (cytosol)
   Genes: 1005487.3.4374.peg
   MetaNetX MNXR69968

17. L-Threonine Deaminase (THRD_L), EC 4.3.1.19
   L-threonine -> 2-Oxobutanoate + Ammonium  (cytosol)
   Genes: 1005487.3.3937_2.peg or 1005487.3.4601_3.peg
   KEGG R00996; MetaNetX MNXR104714

18. Phosphoserine Transaminase (PSERT), EC 2.6.1.52
   3-phosphonatooxypyruvate(3-) + L-glutamate -> 2-Oxoglutarate + O-Phospho-L-serine  (cytosol)
   Genes: 1005487.3.1182_2.peg
   Rhea 14332; KEGG R04173; MetaNetX MNXR103225

19. Phosphoserine Phosphatase (L-Serine) (PSP_L), EC 3.1.3.3
   H2O + O-Phospho-L-serine -> phosphate + L-serine  (cytosol)
   Genes: 1005487.3.115_4.peg
   Rhea 21211; KEGG R00582; MetaNetX MNXR103260

20. d_Serine deaminase (SERD_D), EC 4.3.1.18
   D-serine -> Ammonium + Pyruvate  (cytosol)
   Genes: ECPA2_RS12200
   MetaNetX MNXR84189

Genes: 1005487.3.4226_2.peg, 1005487.3.132.peg, 1005487.3.4121.peg, 1005487.3.4883.peg, ECPA2_RS21745, ECPA2_RS21750, ECPA2_RS07290, ECPA2_RS07285, ECPA2_RS07280, ECPA2_RS22905, 1005487.3.3346.peg, 1005487.3.4375_4.peg, 1005487.3.132_1.peg, 1005487.3.4121_1.peg, 1005487.3.133_6.peg, 1005487.3.1182_2.peg, 1005487.3.115_4.peg, ECPA2_RS12200, 1005487.3.1125.peg, 1005487.3.4374.peg, 1005487.3.3937_2.peg, 1005487.3.4601_3.peg, 1005487.3.134.peg